One subsystem of filtered-Reactions.tbl (DriesClose/Validation-PaRMMoSaHN), a genome-scale metabolic model of an organism or community that the file does not name: 3 reactions and 2 genes.

reaction | equation | compartment | EC | gene rule | PMID
D-tagatose 1,6-bisphosphate D-glyceraldehyde-3-phosphate-lyase (glycerone-phosphate-forming) | D-Tagatose 1,6-biphosphate <-> Glycerone-phosphate + Glyceraldehyde3-phosphate | cytosol | 4.1.2.40 | NOEMGP_14735 | -
N-Acetyl-D-glucosamine-6-phosphate amidohydrolase | H2O + N-Acetyl-D-glucosamine 6-phosphate -> Acetate + D-Glucosamine phosphate | cytosol | 3.5.1.25, 3.5.1.80 | NOEMGP_12120 | -
N-Acetyl-D-galactosamine 6-phosphate amidohydrolase | H2O + N-Acetyl-D-galactosamine 6-phosphate <-> Acetate + D-Galactosamine 6-phosphate | cytosol | 3.5.1.25, 3.5.1.80 | NOEMGP_12120 | -

Genes: NOEMGP_14735, NOEMGP_12120

Subsystem: N-acetyl-D-galactosamine degradation